octanoyl-[acyl-carrier protein] biosynthesis (mitochondria, yeast) in an organism or community that the file does not name
Subsystem of 1_base (AuReMe/MeneVal), a genome-scale metabolic model of an organism or community that the file does not name. It holds 8 reactions and 5 genes.

reaction | equation | compartment | EC | gene rule | PMID
RXN-9514: acetoacetyl-[acyl-carrier protein] reductase | an acetoacetyl-[acp] + NADPH + H+ → a (3R)-3-hydroxybutanoyl-[acp] + NADP+ | cytosol | - | c1187 | -
4.2.1.58-RXN: (3R)-3-hydroxybutanoyl-[acyl-carrier-protein] hydratase | a (3R)-3-hydroxybutanoyl-[acp] → H2O + a (2E)-but-2-enoyl-[acp] | cytosol | - | c1090 | -
RXN-9516: 3-oxo-hexanoyl-[acyl-carrier protein] synthase | a butanoyl-[acp] + a malonyl-[acp] + H+ → a 3-oxohexanoyl-[acp] + CO2 + a soluble [acyl-carrier protein] | cytosol | - | (c2869) or (c1360) or (c1365) | -
RXN-9518: 3-hydroxyhexanoyl-[acyl-carrier protein] reductase | a 3-oxohexanoyl-[acp] + H+ + NADPH → a (3R)-3-hydroxyhexanoyl-[acp] + NADP+ | cytosol | - | c1187 | -
RXN-9520: 3-hydroxydecanoyl-[acyl-carrier-protein] dehydratase | a (3R)-3-hydroxyhexanoyl-[acp] → a (2E)-hex-2-enoyl-[acp] + H2O | cytosol | - | c1090 | -
RXN-9523: 3-oxo-octanoyl-[acyl-carrier protein] synthase | a hexanoyl-[acp] + H+ + a malonyl-[acp] → a 3-oxooctanoyl-[acp] + CO2 + a soluble [acyl-carrier protein] | cytosol | - | (c1365) or (c2869) or (c1360) | -
RXN-9524: 3-oxo-octanoyl-[acyl-carrier protein] reductase | a 3-oxooctanoyl-[acp] + H+ + NADPH → a (3R)-3-hydroxyoctanoyl-[acp] + NADP+ | cytosol | - | c1187 | -
4.2.1.59-RXN: 3-hydroxydecanoyl-[acyl-carrier-protein] dehydratase | a (3R)-3-hydroxyoctanoyl-[acp] → a (2E)-oct-2-enoyl-[acp] + H2O | cytosol | - | c1090 | -